Cardiolipin Biosynthesis CL(15:0/a-17:0/i-20:0/21:0) (SMP0300802)

Organism: Mus musculus
Category: Metabolite Pathway / Metabolic

Summary
Cardiolipin (CL) is an important component of the inner mitochondrial membrane where it constitutes about 20% of the total lipid composition. It is essential for the optimal function of numerous enzymes that are involved in mitochondrial energy metabolism (Wikipedia). Cardiolipin biosynthesis occurs mainly in the mitochondria, but there also exists an alternative synthesis route for CDP-diacylglycerol that takes place in the endoplasmic reticulum. This second route may supplement this pathway. All membrane-localized enzymes are coloured dark green in the image. First, dihydroxyacetone phosphate (or glycerone phosphate) from glycolysis is used by the cytosolic enzyme glycerol-3-phosphate dehydrogenase [NAD(+)] to synthesize sn-glycerol 3-phosphate. Second, the mitochondrial outer membrane enzyme glycerol-3-phosphate acyltransferase esterifies an acyl-group to the sn-1 position of sn-glycerol 3-phosphate to form 1-acyl-sn-glycerol 3-phosphate (lysophosphatidic acid or LPA). Third, the enzyme 1-acyl-sn-glycerol-3-phosphate acyltransferase converts LPA into phosphatidic acid (PA or 1,2-diacyl-sn-glycerol 3-phosphate) by esterifying an acyl-group to the sn-2 position of the glycerol backbone. PA is then transferred to the inner mitochondrial membrane to continue cardiolipin synthesis. Fourth, magnesium-dependent phosphatidate cytidylyltransferase catalyzes the conversion of PA into CDP-diacylglycerol. Fifth, CDP-diacylglycerol--glycerol-3-phosphate 3-phosphatidyltransferase synthesizes phosphatidylglycerophosphate (PGP). Sixth, phosphatidylglycerophosphatase and protein-tyrosine phosphatase dephosphorylates PGP to form phosphatidylglycerol (PG). Last, cardiolipin synthase catalyzes the synthesis of cardiolipin by transferring a phosphatidyl group from a second CDP-diacylglycerol to PG. It requires a divalent metal cation cofactor.

Proteins
Glycerol-3-phosphate dehydrogenase [NAD(+)], cytoplasmic (Gpd1, P13707); Glycerol-3-phosphate dehydrogenase [NAD(+)], cytoplasmic (Gpd1, Q5DTS5); 1-Acyl-sn-glycerol-3-phosphate acyltransferase epsilon (Agpat5, Q9D1E8); 1-acyl-sn-glycerol-3-phosphate acyltransferase epsilon (Agpat5, Q8CGN6); Phosphatidate cytidylyltransferase 2 (Cds2, Q99L43); Phosphatidate cytidylyltransferase 2 (Cds2, Q6NSU1); CDP-diacylglycerol--glycerol-3-phosphate 3-phosphatidyltransferase, mitochondrial (Pgs1, Q8BHF7); CDP-diacylglycerol--glycerol-3-phosphate 3-phosphatidyltransferase, mitochondrial (Pgs1, Q8R4R7); Phosphatidylglycerophosphatase and protein-tyrosine phosphatase 1 (Ptpmt1, Q66GT5); Phosphatidylglycerophosphatase and protein-tyrosine phosphatase 1 (Ptpmt1, Q9D622); Glycerol-3-phosphate acyltransferase; Cardiolipin synthase

Genes in the diagram
Gpam, Crls1

Metabolites
CDP-DG(15:0/15:0); Coenzyme A; Cytidine monophosphate; Cytidine triphosphate; Dihydroxyacetone phosphate; Glycerol 3-phosphate; Hydrogen Ion; LysoPA(15:0/0:0); NAD; NADH; Oleoyl-CoA; PA(15:0/15:0); PG(16:0/16:0); PGP(15:0/15:0); Phosphate; Pyrophosphate; Tetradecanoyl-CoA ; Water

Reactions among these elements
1. Dihydroxyacetone phosphate + NADH => Glycerol 3-phosphate + NAD; catalysed by Glycerol-3-phosphate dehydrogenase [NAD(+)], cytoplasmic (Gpd1)
2. CDP-DG(15:0/15:0) + Glycerol 3-phosphate => PGP(15:0/15:0) + Cytidine monophosphate; catalysed by CDP-diacylglycerol--glycerol-3-phosphate 3-phosphatidyltransferase, mitochondrial

References
PMID 3027100, PMID 3755721, PMID 3015943, PMID 1721057, PMID 16682971, PMID 16141072